L_lactis_NZ9000 (DriesClose/Validation-PaRMMoSaHN): glycolysis III (from glucose)
Organism: an organism or community that the file does not name
42 reactions and 12 genes.

1. ATP:D-glucose 6-phosphotransferase, EC 2.7.1.1, 2.7.1.2
   D-Glucose + ATP => H+ + ADP + D-glucose-6-phosphate  (cytosol)
   Genes: KDHFCO_11945
   KEGG R00299; MetaNetX MNXR100612

2. D-glucose-6-phosphate aldose-ketose-isomerase, EC 5.3.1.9
   D-glucose-6-phosphate <=> D-fructose-6-phosphate  (cytosol)
   Genes: KDHFCO_12730
   KEGG R00771; MetaNetX MNXR106678

3. ATP:D-fructose-6-phosphate 1-phosphotransferase, EC 2.7.1.11
   ATP + D-fructose-6-phosphate => H+ + ADP + D-fructose-1,6-bisphosphate  (cytosol)
   Genes: KDHFCO_05860
   KEGG R00756; MetaNetX MNXR106666

4. D-fructose-1,6-bisphosphate D-glyceraldehyde-3-phosphate-lyase (glycerone-phosphate-forming), EC 4.1.2.13, 4.1.2.7
   D-fructose-1,6-bisphosphate <=> Glycerone-phosphate + Glyceraldehyde3-phosphate  (cytosol)
   Genes: KDHFCO_11230
   KEGG R01068; MetaNetX MNXR99459

5. D-glyceraldehyde-3-phosphate aldose-ketose-isomerase, EC 5.3.1.1
   Glyceraldehyde3-phosphate <=> Glycerone-phosphate  (cytosol)
   Genes: KDHFCO_07435
   KEGG R01015; MetaNetX MNXR104918

6. Sedoheptulose 1,7-bisphosphate D-glyceraldehyde-3-phosphate-lyase, EC 4.1.2.13, 4.1.2.7
   Sedoheptulose 1,7-bisphosphate <=> Glycerone-phosphate + D-Erythrose4-phosphate  (cytosol)
   Genes: KDHFCO_11230
   KEGG R01829; MetaNetX MNXR99461

7. D-Fructose 1-phosphate D-glyceraldehyde-3-phosphate-lyase, EC 4.1.2.13, 4.1.2.7
   D-fructose-1-phosphate <=> Glycerone-phosphate + D-Glyceraldehyde  (cytosol)
   Genes: KDHFCO_11230
   KEGG R02568; MetaNetX MNXR99460

8. beta-D-fructose-1,6-bisphosphate D-glyceraldehyde-3-phosphate-lyase (glycerone-phosphate-forming), EC 4.1.2.13, 4.1.2.7
   1,6-di-O-phosphonato-beta-D-fructofuranose <=> Glycerone-phosphate + Glyceraldehyde3-phosphate  (cytosol)
   Genes: KDHFCO_11230

9. D-Glyceraldehyde-3-phosphate:NAD+ oxidoreductase(phosphorylating), EC 1.2.1.12
   Phosphate + NAD + Glyceraldehyde3-phosphate <=> H+ + NADH + 1,3-Bisphospho-D-glycerate  (cytosol)
   Genes: KDHFCO_02840 or KDHFCO_13210
   KEGG R01061; MetaNetX MNXR100040

10. ATP:3-phospho-D-glycerate 1-phosphotransferase, EC 2.7.2.3
   3-Phosphoglycerate + ATP <=> ADP + 1,3-Bisphospho-D-glycerate  (cytosol)
   Genes: KDHFCO_01325
   KEGG R01512; MetaNetX MNXR102538

11. CTP:D-fructose-6-phosphate 1-phosphotransferase, EC 2.7.1.11
   CTP + D-fructose-6-phosphate => H+ + CDP + D-fructose-1,6-bisphosphate  (cytosol)
   Genes: KDHFCO_05860
   KEGG R00767; MetaNetX MNXR106674

12. CTP:pyruvate 2-O-phosphotransferase, EC 2.7.1.40
   H+ + Phosphoenolpyruvate + CDP => Pyruvate + CTP  (cytosol)
   Genes: KDHFCO_05865
   KEGG R00572; MetaNetX MNXR103373

13. CTP:Sedoheptulose 7-phosphate 1-phosphotransferase, EC 2.7.1.11
   CTP + Sedoheptulose7-phosphate => H+ + CDP + Sedoheptulose 1,7-bisphosphate  (cytosol)
   Genes: KDHFCO_05860

14. CTP:D-Tagatose 6-phosphate 1-phosphotransferase, EC 2.7.1.11
   CTP + D-Tagatose 6-phosphate => H+ + CDP + D-Tagatose 1,6-biphosphate  (cytosol)
   Genes: KDHFCO_05860
   KEGG R03237; MetaNetX MNXR108039

15. CTP:D-fructose-6-phosphate 1-phosphotransferase, EC 2.7.1.11
   CTP + 6-O-phosphonato-beta-D-fructofuranose => H+ + CDP + 1,6-di-O-phosphonato-beta-D-fructofuranose  (cytosol)
   Genes: KDHFCO_05860

16. UTP:D-fructose-6-phosphate 1-phosphotransferase, EC 2.7.1.11
   UTP + D-fructose-6-phosphate => H+ + UDP + D-fructose-1,6-bisphosphate  (cytosol)
   Genes: KDHFCO_05860
   KEGG R00769; MetaNetX MNXR106676

17. ITP:D-fructose-6-phosphate 1-phosphotransferase, EC 2.7.1.11
   ITP + D-fructose-6-phosphate => H+ + IDP + D-fructose-1,6-bisphosphate  (cytosol)
   Genes: KDHFCO_05860
   KEGG R00770; MetaNetX MNXR106677

18. ITP:pyruvate 2-O-phosphotransferase, EC 2.7.1.40
   H+ + Phosphoenolpyruvate + IDP => Pyruvate + ITP  (cytosol)
   Genes: KDHFCO_05865
   KEGG R00724; MetaNetX MNXR103374

19. ITP:Sedoheptulose 7-phosphate 1-phosphotransferase, EC 2.7.1.11
   ITP + Sedoheptulose7-phosphate => H+ + IDP + Sedoheptulose 1,7-bisphosphate  (cytosol)
   Genes: KDHFCO_05860

20. ITP:D-Tagatose 6-phosphate 1-phosphotransferase, EC 2.7.1.11
   ITP + D-Tagatose 6-phosphate => H+ + IDP + D-Tagatose 1,6-biphosphate  (cytosol)
   Genes: KDHFCO_05860
   KEGG R03239; MetaNetX MNXR108041

21. ITP:D-fructose-6-phosphate 1-phosphotransferase, EC 2.7.1.11
   ITP + 6-O-phosphonato-beta-D-fructofuranose => H+ + IDP + 1,6-di-O-phosphonato-beta-D-fructofuranose  (cytosol)
   Genes: KDHFCO_05860

22. beta-D-Glucose 6-phosphate ketol-isomerase, EC 5.3.1.9
   beta-D-Glucose 6-phosphate <=> D-fructose-6-phosphate  (cytosol)
   Genes: KDHFCO_12730

23. alpha-D-Glucose 6-phosphate ketol-isomerase, EC 5.3.1.9
   D-glucose-6-phosphate <=> beta-D-Glucose 6-phosphate  (cytosol)
   Genes: KDHFCO_12730

24. 2-phospho-D-glycerate hydro-lyase (phosphoenolpyruvate-forming), EC 4.2.1.11
   2-Phospho-D-glycerate <=> H2O + Phosphoenolpyruvate  (cytosol)
   Genes: KDHFCO_03280
   KEGG R00658; MetaNetX MNXR97932

25. ATP:pyruvate 2-O-phosphotransferase, EC 2.7.1.40
   H+ + ADP + Phosphoenolpyruvate => Pyruvate + ATP  (cytosol)
   Genes: KDHFCO_05865
   KEGG R00200; MetaNetX MNXR103371

26. GTP:pyruvate 2-O-phosphotransferase, EC 2.7.1.40
   H+ + Phosphoenolpyruvate + GDP => Pyruvate + GTP  (cytosol)
   Genes: KDHFCO_05865
   KEGG R00430; MetaNetX MNXR100460

27. UTP:pyruvate 2-O-phosphotransferase, EC 2.7.1.40
   H+ + UDP + Phosphoenolpyruvate => Pyruvate + UTP  (cytosol)
   Genes: KDHFCO_05865
   KEGG R00659; MetaNetX MNXR103372

28. UTP:Sedoheptulose 7-phosphate 1-phosphotransferase, EC 2.7.1.11
   UTP + Sedoheptulose7-phosphate => H+ + UDP + Sedoheptulose 1,7-bisphosphate  (cytosol)
   Genes: KDHFCO_05860

29. UTP:D-Tagatose 6-phosphate 1-phosphotransferase, EC 2.7.1.11
   UTP + D-Tagatose 6-phosphate => H+ + UDP + D-Tagatose 1,6-biphosphate  (cytosol)
   Genes: KDHFCO_05860
   KEGG R03238; MetaNetX MNXR108040

30. UTP:D-fructose-6-phosphate 1-phosphotransferase, EC 2.7.1.11
   UTP + 6-O-phosphonato-beta-D-fructofuranose => H+ + UDP + 1,6-di-O-phosphonato-beta-D-fructofuranose  (cytosol)
   Genes: KDHFCO_05860

31. dATP:pyruvate 2-O-phosphotransferase, EC 2.7.1.40
   H+ + Phosphoenolpyruvate + dADP => Pyruvate + dATP  (cytosol)
   Genes: KDHFCO_05865
   KEGG R01138; MetaNetX MNXR97145

32. dGTP:pyruvate 2-O-phosphotransferase, EC 2.7.1.40
   H+ + Phosphoenolpyruvate + dGDP => Pyruvate + dGTP  (cytosol)
   Genes: KDHFCO_05865
   KEGG R01858; MetaNetX MNXR95613

33. NTP:pyruvate O2-phosphotransferase, EC 2.7.1.40
   H+ + Phosphoenolpyruvate + NDP => Pyruvate + NTP  (cytosol)
   Genes: KDHFCO_05865
   KEGG R02320; MetaNetX MNXR107441

34. 2,3-bisphospho-D-glycerate 2-phosphohydrolase, EC 5.4.2.11, 3.1.3.13
   H2O + DPG => Phosphate + 2 H+ + 3-Phosphoglycerate  (cytosol)
   Genes: KDHFCO_01880

35. 2-Phospho-D-glycerate 2,3-phosphomutase, EC 5.4.2.11, 3.1.3.13
   2-Phospho-D-glycerate <=> 3-Phosphoglycerate  (cytosol)
   Genes: KDHFCO_01880
   KEGG R01518; MetaNetX MNXR102547

36. ATP:beta-D-glucose 6-phosphotransferase, EC 2.7.1.1, 2.7.1.2
   beta-D-Glucose + ATP => H+ + ADP + beta-D-Glucose 6-phosphate  (cytosol)
   Genes: KDHFCO_11945
   KEGG R01600; MetaNetX MNXR107081

37. ATP:Sedoheptulose 7-phosphate 1-phosphotransferase, EC 2.7.1.11
   ATP + Sedoheptulose7-phosphate => H+ + ADP + Sedoheptulose 1,7-bisphosphate  (cytosol)
   Genes: KDHFCO_05860
   KEGG R01843; MetaNetX MNXR102510

38. ATP:D-tagatose-6-phosphate 1-phosphotransferase, EC 2.7.1.11
   ATP + D-Tagatose 6-phosphate => H+ + ADP + D-Tagatose 1,6-biphosphate  (cytosol)
   Genes: KDHFCO_05860 or KDHFCO_08145
   KEGG R03236; MetaNetX MNXR102509

39. 3-Phospho-D-erythronate hydro-lyase, EC 4.2.1.11
   3-Phospho-D-erythronate <=> H2O + Phosphoenol-4-deoxy-3-tetrulosonate  (cytosol)
   Genes: KDHFCO_03280
   KEGG R04206; MetaNetX MNXR108733

40. ATP:alpha-D-glucose 6-phosphotransferase, EC 2.7.1.1, 2.7.1.2
   ATP + ALPHA-D-GLUCOSE => H+ + ADP + 6-O-phosphonato-alpha-D-glucopyranose  (cytosol)
   Genes: KDHFCO_11945

41. alpha-D-Glucose 6-phosphate ketol-isomerase, EC 5.3.1.9
   6-O-phosphonato-alpha-D-glucopyranose <=> 6-O-phosphonato-beta-D-fructofuranose  (cytosol)
   Genes: KDHFCO_12730

42. ATP:D-fructose-6-phosphate 1-phosphotransferase, EC 2.7.1.11
   ATP + 6-O-phosphonato-beta-D-fructofuranose => H+ + ADP + 1,6-di-O-phosphonato-beta-D-fructofuranose  (cytosol)
   Genes: KDHFCO_05860